Pyrimidine synthesis in Staphylococcus aureus O46
Subsystem of AGORA2 Staphylococcus aureus O46, a genome-scale metabolic model of Staphylococcus aureus O46, version 2.01. It holds 23 reactions and 14 genes.

1. Carbamoyl-Phosphate Synthase (Glutamine-Hydrolysing) (CBPS), EC 6.3.5.5
   2 ATP + L-glutamine + H2O + Bicarbonate → 2 ADP + Carbamoyl phosphate + L-glutamate + 2 H+ + phosphate  (cytosol)
   Genes: 948563.3.1697_4.peg or 948563.3.1698_1.peg

2. aspartate carbamoyltransferase (ASPCT), EC 2.1.3.2
   L-aspartate + Carbamoyl phosphate → N-Carbamoyl-L-aspartate + H+ + phosphate  (cytosol)
   Genes: 948563.3.1695_5.peg

3. Dihydroorotase (DHORTS), EC 3.5.2.3
   (S)-dihydroorotate + H2O ⇌ N-Carbamoyl-L-aspartate + H+  (cytosol)
   Genes: 948563.3.1696_6.peg

4. CTP Synthase (Glutamine) (CTPS2), EC 6.3.4.2
   ATP + L-glutamine + H2O + UTP → ADP + CTP + L-glutamate + 2 H+ + phosphate  (cytosol)
   Genes: 948563.3.1567_19.peg

5. dihydoorotic acid dehydrogenase (quinone8) (DHORD2), EC 1.3.5.2
   (S)-dihydroorotate + Ubiquinone-8 → Orotate + Ubiquinol-8  (cytosol)
   Genes: 948563.3.520_12.peg

6. Orotidine-5-phosphate pyrophosphate phosphoribosyltransferase (OROTPT), EC 2.4.2.10
   Orotate + 5-Phospho-alpha-D-ribose 1-diphosphate → Orotidine 5-phosphate + Diphosphate  (cytosol)
   Genes: 948563.3.1700_13.peg

7. Orotidine-5-Phosphate Decarboxylase (OMPDC), EC 4.1.1.23
   H+ + Orotidine 5-phosphate → CO2 + UMP  (cytosol)
   Genes: 948563.3.1699_14.peg

8. dihydroorotic acid (menaquinone-8) (DHORD5), EC 1.3.5.2
   (S)-dihydroorotate + Menaquinone 8 → Menaquinol 8 + Orotate  (cytosol)
   Genes: 948563.3.520_12.peg

9. Uridine Kinase (ATP:Uridine) (URIK1), EC 2.7.1.213, 2.7.1.48
   ATP + Uridine → ADP + H+ + UMP  (cytosol)
   Genes: SAO46_RS08275

10. cytidine kinase (dCTP:Cytidine) (URIK10), EC 2.7.1.48
   Cytidine + dCTP → CMP + dCDP + H+  (cytosol)
   Genes: SAO46_RS08275

11. cytidine kinase (dUTP:Cytidine) (URIK11), EC 2.7.1.48
   Cytidine + dUTP → CMP + dUDP + H+  (cytosol)
   Genes: SAO46_RS08275

12. cytidine kinase (dATP:Cytidine) (URIK12), EC 2.7.1.48
   Cytidine + dATP → CMP + dADP + H+  (cytosol)
   Genes: SAO46_RS08275

13. cytidine kinase (dGTP:Cytidine) (URIK13), EC 2.7.1.48
   Cytidine + dGTP → CMP + dGDP + H+  (cytosol)
   Genes: SAO46_RS08275

14. cytidine kinase (dTTP:Cytidine) (URIK14), EC 2.7.1.48
   Cytidine + dTTP → CMP + dTDP + H+  (cytosol)
   Genes: SAO46_RS08275

15. uridine kinase (GTP:Uridine) (URIK2), EC 2.7.1.48
   GTP + Uridine → GDP + H+ + UMP  (cytosol)
   Genes: SAO46_RS08275

16. uridine kinase (ITP:Uridine) (URIK3), EC 2.7.1.48
   ITP(3-) + Uridine → H+ + IDP(3-) + UMP  (cytosol)
   Genes: SAO46_RS08275

17. uridine kinase (UTP:Uridine) (URIK4), EC 2.7.1.48
   Uridine + UTP → H+ + UDP + UMP  (cytosol)
   Genes: SAO46_RS08275

18. uridine kinase (dCTP:Uridine) (URIK5), EC 2.7.1.48
   dCTP + Uridine → dCDP + H+ + UMP  (cytosol)
   Genes: SAO46_RS08275

19. uridine kinase (dUTP:Uridine) (URIK6), EC 2.7.1.48
   dUTP + Uridine → dUDP + H+ + UMP  (cytosol)
   Genes: SAO46_RS08275

20. uridine kinase (dATP:Uridine) (URIK7), EC 2.7.1.48
   dATP + Uridine → dADP + H+ + UMP  (cytosol)
   Genes: SAO46_RS08275

21. uridine kinase (dGTP:Uridine) (URIK8), EC 2.7.1.48
   dGTP + Uridine → dGDP + H+ + UMP  (cytosol)
   Genes: SAO46_RS08275

22. uridine kinase (dTTP:Uridine) (URIK9), EC 2.7.1.48
   dTTP + Uridine → dTDP + H+ + UMP  (cytosol)
   Genes: SAO46_RS08275

23. yUMP synthetase (YUMPS), EC 4.2.1.70
   alpha-D-Ribose 5-phosphate + uracil ⇌ H2O + Pseudouridine 5-phosphate  (cytosol)
   Genes: (SAO46_RS11655 and SAO46_RS06510) or (SAO46_RS07685 and unknown genes and SAO46_RS06110 and unknown gene and SAO46_RS09020)

Genes: 948563.3.1695_5.peg, 948563.3.1697_4.peg, 948563.3.1698_1.peg, 948563.3.1567_19.peg, 948563.3.520_12.peg, 948563.3.1696_6.peg, 948563.3.1699_14.peg, 948563.3.1700_13.peg, SAO46_RS08275, SAO46_RS11655, SAO46_RS06510, SAO46_RS07685, SAO46_RS06110, SAO46_RS09020